One subsystem of GCA_023347275.1 (dienerlab/2026_strain_course), a genome-scale metabolic model of an organism or community that the file does not name: 33 reactions and 2 genes.

1. Succinyl-CoA:acetyl-CoA C-acyltransferase, EC 2.3.1.16, 2.3.1.9
   CoA + 3-Oxoadipyl-CoA => Acetyl-CoA + Succinyl-CoA  (cytosol)
   Genes: CP094468_1_797

2. (S)-3-Hydroxybutanoyl-CoA:NAD+ oxidoreductase, EC 1.1.1.35
   NAD + (S)-3-Hydroxybutyryl-CoA <=> H+ + NADH + Acetoacetyl-CoA  (cytosol)
   Genes: CP094468_1_799

3. 3-Hydroxypropionyl-CoA hydro-lyase, EC 4.2.1.116
   3-Hydroxypropanoyl-CoA <=> H2O + Acrylyl-CoA  (cytosol)

4. (S)-3-Hydroxydodecanoyl-CoA hydro-lyase, EC 4.2.1.74
   (S)-3-Hydroxydodecanoyl-CoA <=> H2O + (2E)-Dodecenoyl-CoA  (cytosol)

5. (2S,3S)-3-Hydroxy-2-methylbutanoyl-CoA hydro-liase, EC 4.2.1.150
   2-methyl-3-hydroxy-butyryl-CoA <=> H2O + Tiglyl-CoA  (cytosol)

6. (S)-3-Hydroxyisobutyryl-CoA hydro-lyase, EC 4.2.1.150
   H2O + Methacrylyl-CoA <=> (S)-3-Hydroxyisobutyryl-CoA  (cytosol)

7. (S)-3-Hydroxyhexadecanoyl-CoA:NAD+ oxidoreductase, EC 1.1.1.35
   NAD + (S)-3-Hydroxyhexadecanoyl-CoA <=> H+ + NADH + 3-Oxopalmitoyl-CoA  (cytosol)
   Genes: CP094468_1_799

8. (S)-3-Hydroxyhexadecanoyl-CoA hydro-lyase, EC 4.2.1.74
   (S)-3-Hydroxyhexadecanoyl-CoA <=> H2O + (2E)-Hexadecenoyl-CoA  (cytosol)

9. (S)-3-Hydroxydodecanoyl-CoA:NAD+ oxidoreductase, EC 1.1.1.35
   NAD + (S)-3-Hydroxydodecanoyl-CoA <=> H+ + NADH + 3-Oxododecanoyl-CoA  (cytosol)
   Genes: CP094468_1_799

10. (S)-Hydroxydecanoyl-CoA:NAD+ oxidoreductase, EC 1.1.1.35
   NAD + (S)-Hydroxydecanoyl-CoA <=> H+ + NADH + 3-Oxodecanoyl-CoA  (cytosol)
   Genes: CP094468_1_799

11. (S)-Hydroxydecanoyl-CoA hydro-lyase, EC 4.2.1.74
   (S)-Hydroxydecanoyl-CoA <=> H2O + (2E)-Decenoyl-CoA  (cytosol)

12. (S)-Hydroxyoctanoyl-CoA:NAD+ oxidoreductase, EC 1.1.1.35
   NAD + (S)-Hydroxyoctanoyl-CoA <=> H+ + NADH + 3-Oxooctanoyl-CoA  (cytosol)
   Genes: CP094468_1_799

13. (S)-Hydroxyoctanoyl-CoA hydro-lyase, EC 4.2.1.74
   (S)-Hydroxyoctanoyl-CoA <=> H2O + (2E)-Octenoyl-CoA  (cytosol)

14. (S)-Hydroxyhexanoyl-CoA:NAD+ oxidoreductase, EC 1.1.1.35
   NAD + (S)-Hydroxyhexanoyl-CoA <=> H+ + NADH + 3-Oxohexanoyl-CoA  (cytosol)
   Genes: CP094468_1_799

15. (S)-Hydroxyhexanoyl-CoA hydro-lyase, EC 4.2.1.74
   (S)-Hydroxyhexanoyl-CoA <=> H2O + (2E)-Hexenoyl-CoA  (cytosol)

16. 3alpha,7alpha,24-trihydroxy-5beta-cholestanoyl-CoA:NAD+ oxidoreductase, EC 1.1.1.35
   NAD + 3alpha,7alpha,24-Trihydroxy-5beta-cholestanoyl-CoA <=> H+ + NADH + 3alpha,7alpha-Dihydroxy-5beta-24-oxocholestanoyl-CoA  (cytosol)
   Genes: CP094468_1_799

17. 3alpha,7alpha,12alpha,24-tetrahydroxy-5beta-cholestanoyl-CoA:NAD+ oxidoreductase, EC 1.1.1.35
   NAD + 3alpha,7alpha,12alpha,24-Tetrahydroxy-5beta-cholestanoyl-CoA <=> H+ + NADH + 3alpha,7alpha,12alpha-Trihydroxy-5beta-24-oxocholestanoyl-CoA  (cytosol)
   Genes: CP094468_1_799

18. 3alpha,7alpha,12alpha,24-tetrahydroxy-5beta-cholestanoyl-CoA:NAD+ oxidoreductase, EC 1.1.1.35
   NAD + (24R,25R)-3alpha,7alpha,12alpha,24-Tetrahydroxy-5beta-cholestan-26- oyl-CoA <=> H+ + NADH + 3alpha,7alpha,12alpha-Trihydroxy-5beta-24-oxocholestanoyl-CoA  (cytosol)
   Genes: CP094468_1_799

19. (3S)-3-Hydroxyacyl-CoA:NAD+ oxidoreductase, EC 1.1.1.35
   NAD + (Hydroxymethylphenyl)succinyl-CoA <=> H+ + NADH + Benzoylsuccinyl-CoA  (cytosol)
   Genes: CP094468_1_799

20. (S)-3-hydroxyacyl-CoA:NAD+ oxidoreductase, EC 1.1.1.35
   H+ + NADH + 3-Oxoadipyl-CoA => NAD + (3S)-3-Hydroxyadipyl-CoA  (cytosol)
   Genes: CP094468_1_799

21. (3S)-3-Hydroxyacyl-CoA:NAD+ oxidoreductase, EC 1.1.1.35
   NAD + (S)-3-Hydroxyacyl-CoA <=> H+ + NADH + 3-Oxoacyl-CoA  (cytosol)
   Genes: CP094468_1_799

22. (3S)-3-Hydroxyacyl-CoA hydro-lyase, EC 4.2.1.74
   (S)-3-Hydroxyacyl-CoA <=> H2O + trans-2-Enoyl-CoA  (cytosol)

23. (S)-3-Hydroxytetradecanoyl-CoA:NAD+ oxidoreductase, EC 1.1.1.35
   H+ + NADH + 3-Oxotetradecanoyl-CoA => NAD + (S)-3-Hydroxytetradecanoyl-CoA  (cytosol)
   Genes: CP094468_1_799

24. (S)-3-Hydroxytetradecanoyl-CoA hydro-lyase, EC 4.2.1.74
   (S)-3-Hydroxytetradecanoyl-CoA <=> H2O + (2E)-Tetradecenoyl-CoA  (cytosol)

25. rxn07679, EC 4.2.1.74
   3-Hydroxy-OPC8-CoA <=> H2O + trans-2-Enoyl-OPC8-CoA  (cytosol)

26. rxn07680, EC 1.1.1.35
   NAD + 3-Hydroxy-OPC8-CoA <=> H+ + NADH + 3-Oxo-OPC8-CoA  (cytosol)
   Genes: CP094468_1_799

27. rxn07683, EC 4.2.1.74
   3-Hydroxy-OPC6-CoA <=> H2O + trans-2-Enoyl-OPC6-CoA  (cytosol)

28. rxn07684, EC 1.1.1.35
   NAD + 3-Hydroxy-OPC6-CoA <=> H+ + NADH + 3-Oxo-OPC6-CoA  (cytosol)
   Genes: CP094468_1_799

29. rxn07687, EC 4.2.1.74
   3-Hydroxy-OPC4-CoA <=> H2O + trans-2-Enoyl-OPC4-CoA  (cytosol)

30. rxn07688, EC 1.1.1.35
   NAD + 3-Hydroxy-OPC4-CoA <=> H+ + NADH + 3-Oxo-OPC4-CoA  (cytosol)
   Genes: CP094468_1_799

31. 3-hydroxy-5-methylhex-4-enoyl-CoA:NAD+ oxidoreductase, EC 1.1.1.35
   NAD + 3-Hydroxy-5-methylhex-4-enoyl-CoA <=> H+ + NADH + 5-Methyl-3-oxo-4-hexenoyl-CoA  (cytosol)
   Genes: CP094468_1_799

32. 3-hydroxyacyl-CoA dehydrogenase (3-oxooctadecanoyl-CoA), EC 1.1.1.35
   NAD + (S)-3-Hydroxyoctadecanoyl-CoA => H+ + NADH + 3-Oxostearoyl-CoA  (cytosol)
   Genes: CP094468_1_799

33. 3-Hydroxy-2-methylpropanoate:NAD+ oxidoreductase, EC 1.1.1.35
   NAD + (2R)-3-hydroxy-2-methylpropanoate <=> H+ + NADH + (2S)-2-methyl-3-oxopropanoate  (cytosol)
   Genes: CP094468_1_799

Genes: CP094468_1_797, CP094468_1_799

Subsystem: adipate biosynthesis